Pathway: Metabolic pathways - Lactiplantibacillus plantarum ZJ316 (part 2 of 5)
KEGG pathway lpt01100
Organism: Lactiplantibacillus plantarum ZJ316 (Prokaryotes > Bacteria > Bacilli > Lactiplantibacillus)
Genes are placed on KEGG's reference pathway by orthology. The organism may not use every step.

[Deoxyribonucleotide biosynthesis, ADP/GDP/CDP/UDP => dATP/dGTP/dCTP/dUTP (module M00053, complete in this genome)]
5) New starting compound: CDP <=> dCDP. dCDP + Thioredoxin disulfide + H2O <=> Thioredoxin + CDP (R02024, EC 1.17.4.1). Catalysed by ribonucleoside-diphosphate reductase alpha chain: nrdE, zj316_3p02; ribonucleoside-diphosphate reductase beta chain: nrdF, zj316_3p01, zj316_3p47.
6) dCDP <=> dCTP. ATP + dCDP <=> ADP + dCTP (R02326, EC 2.7.4.6). Catalysed by nucleoside-diphosphate kinase: ndk.
7) New starting compound: UDP <=> dUDP. dUDP + Thioredoxin disulfide + H2O <=> Thioredoxin + UDP (R02018, EC 1.17.4.1). Catalysed by ribonucleoside-diphosphate reductase alpha chain: nrdE, zj316_3p02; ribonucleoside-diphosphate reductase beta chain: nrdF, zj316_3p01, zj316_3p47.
8) dUDP <=> dUTP. ATP + dUDP <=> ADP + dUTP (R02331, EC 2.7.4.6). Catalysed by nucleoside-diphosphate kinase: ndk.

[UDP-MurNAc biosynthesis, Fru-6P => UDP-MurNAc (module M00995, complete in this genome)]
1) D-Fructose 6-phosphate <=> D-Glucosamine 6-phosphate. L-Glutamine + D-Fructose 6-phosphate <=> L-Glutamate + D-Glucosamine 6-phosphate (R00768, EC 2.6.1.16). Catalysed by glutamine---fructose-6-phosphate transaminase (isomerizing): glmS (zj316_0876).
2) D-Glucosamine 6-phosphate <=> alpha-D-Glucosamine 1-phosphate. alpha-D-Glucosamine 1-phosphate <=> D-Glucosamine 6-phosphate (R02060, EC 5.4.2.10). Catalysed by phosphoglucosamine mutase: glmM (zj316_0875).
3) alpha-D-Glucosamine 1-phosphate <=> N-Acetyl-alpha-D-glucosamine 1-phosphate. Acetyl-CoA + alpha-D-Glucosamine 1-phosphate <=> CoA + N-Acetyl-alpha-D-glucosamine 1-phosphate (R05332, EC 2.3.1.157). Catalysed by bifunctional UDP-N-acetylglucosamine pyrophosphorylase / glucosamine-1-phosphate N-acetyltransferase: glmU (zj316_0634).
4) N-Acetyl-alpha-D-glucosamine 1-phosphate <=> UDP-N-acetyl-alpha-D-glucosamine. UTP + N-Acetyl-alpha-D-glucosamine 1-phosphate <=> Diphosphate + UDP-N-acetyl-alpha-D-glucosamine (R00416, EC 2.7.7.23). Catalysed by bifunctional UDP-N-acetylglucosamine pyrophosphorylase / glucosamine-1-phosphate N-acetyltransferase: glmU.
5) UDP-N-acetyl-alpha-D-glucosamine <=> UDP-N-acetyl-3-(1-carboxyvinyl)-D-glucosamine. Phosphoenolpyruvate + UDP-N-acetyl-alpha-D-glucosamine <=> UDP-N-acetyl-3-(1-carboxyvinyl)-D-glucosamine + Orthophosphate (R00660, EC 2.5.1.7). Catalysed by UDP-N-acetylglucosamine 1-carboxyvinyltransferase: murA2 (zj316_0654), murA1 (zj316_2332).
6) UDP-N-acetyl-3-(1-carboxyvinyl)-D-glucosamine <=> UDP-N-acetylmuramate. UDP-N-acetylmuramate + NAD+ <=> UDP-N-acetyl-3-(1-carboxyvinyl)-D-glucosamine + NADH + H+ (R03191, EC 1.3.1.98). Catalysed by UDP-N-acetylmuramate dehydrogenase: murB (zj316_0869). Alternatively: UDP-N-acetylmuramate + NADP+ <=> UDP-N-acetyl-3-(1-carboxyvinyl)-D-glucosamine + NADPH + H+ (R03192, EC 1.3.1.98). Catalysed by UDP-N-acetylmuramate dehydrogenase: murB.

[Tryptophan biosynthesis, chorismate => tryptophan (module M00023, complete in this genome)]
1) Chorismate <=> Anthranilate. Chorismate + Ammonia <=> Anthranilate + Pyruvate + H2O (R00985, EC 4.1.3.27). Catalysed by anthranilate synthase component I: trpE (zj316_1649); anthranilate synthase component II: trpG (zj316_1650). Alternatively: Chorismate + L-Glutamine <=> Anthranilate + Pyruvate + L-Glutamate (R00986, EC 4.1.3.27). Catalysed by anthranilate synthase component I: trpE; anthranilate synthase component II: trpG.
2) Anthranilate <=> N-(5-Phospho-D-ribosyl)anthranilate. N-(5-Phospho-D-ribosyl)anthranilate + Diphosphate <=> Anthranilate + 5-Phospho-alpha-D-ribose 1-diphosphate (R01073, EC 2.4.2.18). Catalysed by anthranilate phosphoribosyltransferase: trpD (zj316_1651).
3) N-(5-Phospho-D-ribosyl)anthranilate <=> 1-(2-Carboxyphenylamino)-1-deoxy-D-ribulose 5-phosphate (R03509, EC 5.3.1.24). Catalysed by phosphoribosylanthranilate isomerase: trpF (zj316_1653).
4) 1-(2-Carboxyphenylamino)-1-deoxy-D-ribulose 5-phosphate <=> Indoleglycerol phosphate. 1-(2-Carboxyphenylamino)-1-deoxy-D-ribulose 5-phosphate <=> Indoleglycerol phosphate + CO2 + H2O (R03508, EC 4.1.1.48). Catalysed by indole-3-glycerol phosphate synthase: trpC (zj316_1652).
5) Indoleglycerol phosphate <=> L-Tryptophan. L-Serine + Indoleglycerol phosphate <=> L-Tryptophan + D-Glyceraldehyde 3-phosphate + H2O (R02722, EC 4.2.1.20). Catalysed by tryptophan synthase alpha chain: trpA (zj316_1655); tryptophan synthase beta chain: trpB (zj316_1654).

[Pyrimidine deoxyribonucleotide biosynthesis, UDP => dTTP (module M00938, complete in this genome)]
1) UDP <=> dUDP. Reaction R02018 (nrdE, zj316_3p02, nrdF, zj316_3p01, zj316_3p47), as in step 7 of module M00053.
2) dUDP <=> dUTP. Reaction R02331 (ndk), as in step 8 of module M00053.
3) dUTP <=> dUMP. dUTP + H2O <=> dUMP + Diphosphate (R02100, EC 3.6.1.23). Catalysed by dUTP diphosphatase: dut (zj316_0739).
4) dUMP <=> dTMP. dUMP + 5,10-Methylenetetrahydrofolate <=> Dihydrofolate + dTMP (R02101, EC 2.1.1.45). Catalysed by thymidylate synthase: thyA (zj316_1849).
5) dTMP <=> dTDP. ATP + dTMP <=> ADP + dTDP (R02094, EC 2.7.4.9). Catalysed by dTMP kinase: tmk (zj316_0771).
6) dTDP <=> dTTP. ATP + dTDP <=> ADP + dTTP (R02093, EC 2.7.4.6). Catalysed by nucleoside-diphosphate kinase: ndk.

[Ornithine biosynthesis, glutamate => ornithine (module M00028, complete in this genome)]
1) L-Glutamate <=> N-Acetyl-L-glutamate. Acetyl-CoA + L-Glutamate <=> CoA + N-Acetyl-L-glutamate (R00259, EC 2.3.1.1). Catalysed by glutamate N-acetyltransferase / amino-acid N-acetyltransferase: argJ (zj316_0676).
2) N-Acetyl-L-glutamate <=> N-Acetyl-L-glutamate 5-phosphate. ATP + N-Acetyl-L-glutamate <=> ADP + N-Acetyl-L-glutamate 5-phosphate (R02649, EC 2.7.2.8). Catalysed by acetylglutamate kinase: argB (zj316_0677).
3) N-Acetyl-L-glutamate 5-phosphate <=> N-Acetyl-L-glutamate 5-semialdehyde. N-Acetyl-L-glutamate 5-semialdehyde + Orthophosphate + NADP+ <=> N-Acetyl-L-glutamate 5-phosphate + NADPH + H+ (R03443, EC 1.2.1.38). Catalysed by N-acetyl-gamma-glutamyl-phosphate reductase: argC2 (zj316_0675).
4) N-Acetyl-L-glutamate 5-semialdehyde <=> N-Acetylornithine. N-Acetylornithine + 2-Oxoglutarate <=> N-Acetyl-L-glutamate 5-semialdehyde + L-Glutamate (R02283, EC 2.6.1.11). Catalysed by acetylornithine/N-succinyldiaminopimelate aminotransferase: argD (zj316_0678).
5) N-Acetylornithine <=> L-Ornithine. N-Acetylornithine + L-Glutamate <=> L-Ornithine + N-Acetyl-L-glutamate (R02282, EC 2.3.1.35). Catalysed by glutamate N-acetyltransferase / amino-acid N-acetyltransferase: argJ.

[Guanine ribonucleotide biosynthesis, IMP => GDP,GTP (module M00050, complete in this genome)]
1) IMP <=> Xanthosine 5'-phosphate. IMP + NAD+ + H2O <=> Xanthosine 5'-phosphate + NADH + H+ (R01130, EC 1.1.1.205). Catalysed by IMP dehydrogenase: guaB (zj316_3031).
2) Xanthosine 5'-phosphate <=> GMP. ATP + Xanthosine 5'-phosphate + Ammonia <=> AMP + Diphosphate + GMP (R01230, EC 6.3.5.2). Catalysed by GMP synthase (glutamine-hydrolysing): guaA (zj316_0951). Alternatively: ATP + Xanthosine 5'-phosphate + L-Glutamine + H2O <=> AMP + Diphosphate + GMP + L-Glutamate (R01231, EC 6.3.5.2). Catalysed by GMP synthase (glutamine-hydrolysing): guaA.
3) GMP <=> GDP. ATP + GMP <=> ADP + GDP (R00332, EC 2.7.4.8). Catalysed by guanylate kinase: gmk2 (zj316_0913), gmk (zj316_1606).
4) GDP <=> GTP. ATP + GDP <=> ADP + GTP (R00330, EC 2.7.4.6). Catalysed by nucleoside-diphosphate kinase: ndk.

[Pyrimidine ribonucleotide biosynthesis, UMP => UDP/UTP,CDP/CTP (module M00052, complete in this genome)]
1) UMP <=> UDP. ATP + UMP <=> ADP + UDP (R00158, EC 2.7.4.22). Catalysed by uridylate kinase: pyrH (zj316_2011).
2) UDP <=> UTP. ATP + UDP <=> ADP + UTP (R00156, EC 2.7.4.6). Catalysed by nucleoside-diphosphate kinase: ndk.
3) UTP <=> CTP. ATP + UTP + Ammonia <=> ADP + Orthophosphate + CTP (R00571, EC 6.3.4.2). Catalysed by CTP synthase: pyrG (zj316_0646). Alternatively: ATP + UTP + L-Glutamine + H2O <=> ADP + Orthophosphate + CTP + L-Glutamate (R00573, EC 6.3.4.2). Catalysed by CTP synthase: pyrG.
4) CTP <=> CDP. ATP + CDP <=> ADP + CTP (R00570, EC 2.7.4.6). Catalysed by nucleoside-diphosphate kinase: ndk.

[Coenzyme A biosynthesis, pantothenate => CoA (module M00120, complete in this genome)]
1) Pantothenate <=> D-4'-Phosphopantothenate. ATP + Pantothenate <=> ADP + D-4'-Phosphopantothenate (R03018, EC 2.7.1.33). Catalysed by type I pantothenate kinase: coaA (zj316_0950).
2) D-4'-Phosphopantothenate <=> (R)-4'-Phosphopantothenoyl-L-cysteine. CTP + D-4'-Phosphopantothenate + L-Cysteine <=> CMP + Diphosphate + (R)-4'-Phosphopantothenoyl-L-cysteine (R04231, EC 6.3.2.5). Catalysed by phosphopantothenoylcysteine decarboxylase / phosphopantothenate---cysteine ligase: coaBC (zj316_1608).
3) (R)-4'-Phosphopantothenoyl-L-cysteine <=> Pantetheine 4'-phosphate. (R)-4'-Phosphopantothenoyl-L-cysteine <=> Pantetheine 4'-phosphate + CO2 (R03269, EC 4.1.1.36). Catalysed by phosphopantothenoylcysteine decarboxylase / phosphopantothenate---cysteine ligase: coaBC.
4) Pantetheine 4'-phosphate <=> Dephospho-CoA. ATP + Pantetheine 4'-phosphate <=> Diphosphate + Dephospho-CoA (R03035, EC 2.7.7.3). Catalysed by pantetheine-phosphate adenylyltransferase: coaD (zj316_2134).
5) Dephospho-CoA <=> CoA. ATP + Dephospho-CoA <=> ADP + CoA (R00130, EC 2.7.1.24). Catalysed by dephospho-CoA kinase: coaE (zj316_1518).

[Adenine ribonucleotide biosynthesis, IMP => ADP,ATP (module M00049, complete in this genome)]
1) IMP <=> N6-(1,2-Dicarboxyethyl)-AMP. GTP + IMP + L-Aspartate <=> GDP + Orthophosphate + N6-(1,2-Dicarboxyethyl)-AMP (R01135, EC 6.3.4.4). Catalysed by adenylosuccinate synthase: purA (zj316_3098).
2) N6-(1,2-Dicarboxyethyl)-AMP <=> AMP. N6-(1,2-Dicarboxyethyl)-AMP <=> Fumarate + AMP (R01083, EC 4.3.2.2). Catalysed by adenylosuccinate lyase: purB.
3) AMP <=> ADP. ATP + AMP <=> 2 ADP (R00127, EC 2.7.4.3). Catalysed by adenylate kinase: adk (zj316_1095).
4) ADP <=> ATP. ATP + NDP <=> ADP + Nucleoside triphosphate (R00331, EC 2.7.4.6). Catalysed by nucleoside-diphosphate kinase: ndk.

[C1-unit interconversion, prokaryotes (module M00140, complete in this genome)]
1) Tetrahydrofolate <=> 5,10-Methylenetetrahydrofolate. 5,10-Methylenetetrahydrofolate + Glycine + H2O <=> Tetrahydrofolate + L-Serine (R00945, EC 2.1.2.1). Catalysed by glycine hydroxymethyltransferase: glyA (zj316_2344).
2) 5,10-Methylenetetrahydrofolate <=> 5,10-Methenyltetrahydrofolate. 5,10-Methylenetetrahydrofolate + NADP+ <=> 5,10-Methenyltetrahydrofolate + NADPH (R01220, EC 1.5.1.5). Catalysed by methylenetetrahydrofolate dehydrogenase (NADP+) / methenyltetrahydrofolate cyclohydrolase: folD (zj316_1594).
3) 5,10-Methenyltetrahydrofolate <=> 10-Formyltetrahydrofolate. 5,10-Methenyltetrahydrofolate + H2O <=> 10-Formyltetrahydrofolate + H+ (R01655, EC 3.5.4.9). Catalysed by methylenetetrahydrofolate dehydrogenase (NADP+) / methenyltetrahydrofolate cyclohydrolase: folD.
4) 10-Formyltetrahydrofolate <=> Tetrahydrofolate. Tetrahydrofolate + Formate + ATP <=> ADP + Orthophosphate + 10-Formyltetrahydrofolate (R00943, EC 6.3.4.3). Catalysed by formate--tetrahydrofolate ligase: fhs (zj316_1767).

[Galactose degradation, Leloir pathway, galactose => alpha-D-glucose-1P (module M00632, complete in this genome)]
1) D-Galactose <=> alpha-D-Galactose (R10619, EC 5.1.3.3). Catalysed by aldose 1-epimerase: galM3 (zj316_0116), galM1 (zj316_0880), galM2 (zj316_1723).
2) alpha-D-Galactose <=> alpha-D-Galactose 1-phosphate. ATP + alpha-D-Galactose <=> ADP + alpha-D-Galactose 1-phosphate (R01092, EC 2.7.1.6). Catalysed by galactokinase: galK (zj316_0111).
3) alpha-D-Galactose 1-phosphate + UDP-glucose <=> UDP-alpha-D-galactose + D-Glucose 1-phosphate. UDP-glucose + alpha-D-Galactose 1-phosphate <=> D-Glucose 1-phosphate + UDP-alpha-D-galactose (R00955, EC 2.7.7.12). Catalysed by UDPglucose--hexose-1-phosphate uridylyltransferase: galT (zj316_0109).
4) UDP-alpha-D-galactose <=> UDP-glucose. UDP-glucose <=> UDP-alpha-D-galactose (R00291, EC 5.1.3.2). Catalysed by UDP-glucose 4-epimerase: galE4 (zj316_0110), galE1 (zj316_0777), cps2D (zj316_1222), cps4D (zj316_2108), zj316_2p01.

[Fatty acid biosynthesis, initiation (module M00082, complete in this genome)]
1) Acetyl-CoA <=> Malonyl-CoA. ATP + Acetyl-CoA + HCO3- <=> ADP + Orthophosphate + Malonyl-CoA (R00742, EC 6.4.1.2). Catalysed by acetyl-CoA carboxylase, biotin carboxylase subunit: accC1 (zj316_0728), accC2 (zj316_1676); acetyl-CoA carboxylase carboxyl transferase subunit alpha: accA1 (zj316_0730), accA2 (zj316_1678); acetyl-CoA carboxylase carboxyl transferase subunit beta: accD1 (zj316_0729), accD2 (zj316_1677); acetyl-CoA carboxylase biotin carboxyl carrier protein: accB3 (zj316_0551), accB1 (zj316_0727), accB2 (zj316_1674).
2) Malonyl-CoA <=> Malonyl-[acyl-carrier protein]. Malonyl-CoA + Acyl-carrier protein <=> CoA + Malonyl-[acyl-carrier protein] (R01626, EC 2.3.1.39). Catalysed by [acyl-carrier-protein] S-malonyltransferase: fabD (zj316_1671).
3) From the substrate of step 1: Acetyl-CoA <=> Acetyl-[acyl-carrier protein]. Reaction R01624. No gene is listed for this step.
4) Acetyl-[acyl-carrier protein] + Malonyl-[acyl-carrier protein] <=> Acetoacetyl-[acp]. Reaction R04355 (fabF), as in step 1 of module M00083.
- Alternative to steps 3-4: Acetyl-CoA + Malonyl-[acyl-carrier protein] <=> Acetoacetyl-[acp]. Acetyl-CoA + Malonyl-[acyl-carrier protein] <=> Acetoacetyl-[acp] + CoA + CO2 (R10707, EC 2.3.1.180). Catalysed by 3-oxoacyl-[acyl-carrier-protein] synthase III: fabH1 (zj316_0726), fabH2 (zj316_1669).

[Glycogen biosynthesis, glucose-1P => glycogen/starch (module M00854, complete in this genome)]
1) D-Glucose 1-phosphate <=> UDP-glucose. UTP + D-Glucose 1-phosphate <=> Diphosphate + UDP-glucose (R00289, EC 2.7.7.9). Catalysed by UTP--glucose-1-phosphate uridylyltransferase: galU (zj316_0818).
2) UDP-glucose <=> Amylose. Reaction R00292. No gene is listed for this step.
3) From the substrate of step 1: D-Glucose 1-phosphate <=> ADP-glucose. ATP + D-Glucose 1-phosphate <=> Diphosphate + ADP-glucose (R00948, EC 2.7.7.27). Catalysed by glucose-1-phosphate adenylyltransferase: glgC (zj316_0246), glgD (zj316_0247).
4) ADP-glucose <=> Amylose. ADP-glucose + Amylose <=> ADP + Amylose (R02421, EC 2.4.1.21). Catalysed by starch synthase: glgA (zj316_0248).
5) Amylose <=> Starch (R02110, EC 2.4.1.18). Catalysed by 1,4-alpha-glucan branching enzyme: glgB (zj316_0245).

[Thiamine salvage pathway, HMP/HET => TMP (module M00899, complete in this genome)]
1) 5-(2-Hydroxyethyl)-4-methylthiazole <=> 4-Methyl-5-(2-phosphooxyethyl)thiazole. ATP + 5-(2-Hydroxyethyl)-4-methylthiazole <=> ADP + 4-Methyl-5-(2-phosphooxyethyl)thiazole (R04448, EC 2.7.1.50). Catalysed by hydroxyethylthiazole kinase: thiM (zj316_0320).
2) New starting compound: 4-Amino-5-hydroxymethyl-2-methylpyrimidine <=> 4-Amino-2-methyl-5-(phosphooxymethyl)pyrimidine. ATP + 4-Amino-5-hydroxymethyl-2-methylpyrimidine <=> ADP + 4-Amino-2-methyl-5-(phosphooxymethyl)pyrimidine (R03471, EC 2.7.1.49). Catalysed by hydroxymethylpyrimidine/phosphomethylpyrimidine kinase: thiD (zj316_0321).
3) 4-Amino-2-methyl-5-(phosphooxymethyl)pyrimidine <=> 4-Amino-5-hydroxymethyl-2-methylpyrimidine diphosphate. ATP + 4-Amino-2-methyl-5-(phosphooxymethyl)pyrimidine <=> ADP + 4-Amino-5-hydroxymethyl-2-methylpyrimidine diphosphate (R04509, EC 2.7.4.7). Catalysed by hydroxymethylpyrimidine/phosphomethylpyrimidine kinase: thiD.
4) 4-Amino-5-hydroxymethyl-2-methylpyrimidine diphosphate + 4-Methyl-5-(2-phosphooxyethyl)thiazole <=> Thiamin monophosphate. 4-Amino-5-hydroxymethyl-2-methylpyrimidine diphosphate + 4-Methyl-5-(2-phosphooxyethyl)thiazole <=> Diphosphate + Thiamin monophosphate (R03223, EC 2.5.1.3). Catalysed by thiamine-phosphate pyrophosphorylase: thiE (zj316_0322).

[C10-C20 isoprenoid biosynthesis, bacteria (module M00364, complete in this genome)]
1) Dimethylallyl diphosphate + Isopentenyl diphosphate <=> Geranyl diphosphate. Dimethylallyl diphosphate + Isopentenyl diphosphate <=> Diphosphate + Geranyl diphosphate (R01658, EC 2.5.1.1). Catalysed by geranylgeranyl diphosphate synthase, type II: zj316_1597.
2) Geranyl diphosphate + Isopentenyl diphosphate <=> trans,trans-Farnesyl diphosphate. Geranyl diphosphate + Isopentenyl diphosphate <=> Diphosphate + trans,trans-Farnesyl diphosphate (R02003, EC 2.5.1.10). Catalysed by geranylgeranyl diphosphate synthase, type II: zj316_1597.
3) trans,trans-Farnesyl diphosphate + Isopentenyl diphosphate <=> Geranylgeranyl diphosphate. trans,trans-Farnesyl diphosphate + Isopentenyl diphosphate <=> Diphosphate + Geranylgeranyl diphosphate (R02061, EC 2.5.1.29). Catalysed by geranylgeranyl diphosphate synthase, type II: zj316_1597.

[Proline biosynthesis, glutamate => proline (module M00015, complete in this genome)]
1) L-Glutamate <=> L-Glutamyl 5-phosphate. ATP + L-Glutamate <=> ADP + L-Glutamyl 5-phosphate (R00239, EC 2.7.2.11). Catalysed by glutamate 5-kinase: proB (zj316_0242).
2) L-Glutamyl 5-phosphate <=> L-Glutamate 5-semialdehyde. L-Glutamate 5-semialdehyde + Orthophosphate + NADP+ <=> L-Glutamyl 5-phosphate + NADPH + H+ (R03313, EC 1.2.1.41). Catalysed by glutamate-5-semialdehyde dehydrogenase: proA (zj316_0243).
3) L-Glutamate 5-semialdehyde <=> (S)-1-Pyrroline-5-carboxylate. L-Glutamate 5-semialdehyde <=> (S)-1-Pyrroline-5-carboxylate + H2O (R03314). Non-enzymatic.
4) (S)-1-Pyrroline-5-carboxylate <=> L-Proline. L-Proline + NADP+ <=> (S)-1-Pyrroline-5-carboxylate + NADPH + H+ (R01251, EC 1.5.1.2). Catalysed by pyrroline-5-carboxylate reductase: proC (zj316_0706).

[Arginine biosynthesis, ornithine => arginine (module M00844, complete in this genome)]
1) Carbamoyl phosphate + L-Ornithine <=> L-Citrulline. Carbamoyl phosphate + L-Ornithine <=> Orthophosphate + L-Citrulline (R01398, EC 2.1.3.3). Catalysed by ornithine carbamoyltransferase: argF (zj316_0679).
2) L-Citrulline + L-Aspartate <=> N-(L-Arginino)succinate. ATP + L-Citrulline + L-Aspartate <=> AMP + Diphosphate + N-(L-Arginino)succinate (R01954, EC 6.3.4.5). Catalysed by argininosuccinate synthase: argG (zj316_0835).
3) N-(L-Arginino)succinate <=> L-Arginine + Fumarate. N-(L-Arginino)succinate <=> Fumarate + L-Arginine (R01086, EC 4.3.2.1). Catalysed by argininosuccinate lyase: argH (zj316_0836).

[Cysteine biosynthesis, serine => cysteine (module M00021, complete in this genome)]
1) L-Serine <=> O-Acetyl-L-serine. L-Serine + Acetyl-CoA <=> O-Acetyl-L-serine + CoA (R00586, EC 2.3.1.30). Catalysed by serine O-acetyltransferase: cysE (zj316_0454).
2) O-Acetyl-L-serine + Hydrogen sulfide <=> L-Cysteine. O-Acetyl-L-serine + Hydrogen sulfide <=> L-Cysteine + Acetate (R00897, EC 2.5.1.47). Catalysed by cysteine synthase: cbs (zj316_0456).

[Phosphate acetyltransferase-acetate kinase pathway, acetyl-CoA => acetate (module M00579, complete in this genome)]
1) Acetyl-CoA <=> Acetyl phosphate. Acetyl-CoA + Orthophosphate <=> CoA + Acetyl phosphate (R00230, EC 2.3.1.8). Catalysed by phosphate acetyltransferase: pta (zj316_0862).
2) Acetyl phosphate <=> Acetate. ATP + Acetate <=> ADP + Acetyl phosphate (R00315, EC 2.7.2.1). Catalysed by acetate kinase: ack1 (zj316_0415), ack2 (zj316_0505), ackA (zj316_2227).

[Tetrahydrofolate biosynthesis, GTP => THF (module M00126, partly present)]
1) GTP <=> Formamidopyrimidine nucleoside triphosphate. GTP + H2O <=> Formamidopyrimidine nucleoside triphosphate (R00428, EC 3.5.4.16). Catalysed by GTP cyclohydrolase IA: folE (zj316_3133).
2) Formamidopyrimidine nucleoside triphosphate <=> 2,5-Diaminopyrimidine nucleoside triphosphate. Formamidopyrimidine nucleoside triphosphate + H2O <=> 2,5-Diaminopyrimidine nucleoside triphosphate + Formate (R05046, EC 3.5.4.16). Catalysed by GTP cyclohydrolase IA: folE.
3) 2,5-Diaminopyrimidine nucleoside triphosphate <=> 2,5-Diamino-6-(5'-triphosphoryl-3',4'-trihydroxy-2'-oxopentyl)-amino-4-oxopyrimidine (R05048, EC 3.5.4.16). Catalysed by GTP cyclohydrolase IA: folE.
4) 2,5-Diamino-6-(5'-triphosphoryl-3',4'-trihydroxy-2'-oxopentyl)-amino-4-oxopyrimidine <=> 7,8-Dihydroneopterin 3'-triphosphate. 7,8-Dihydroneopterin 3'-triphosphate + H2O <=> 2,5-Diamino-6-(5'-triphosphoryl-3',4'-trihydroxy-2'-oxopentyl)-amino-4-oxopyrimidine (R04639, EC 3.5.4.16). Catalysed by GTP cyclohydrolase IA: folE.
5) 7,8-Dihydroneopterin 3'-triphosphate <=> Dihydroneopterin phosphate. Reaction R04638. No gene is listed for this step.
6) Dihydroneopterin phosphate <=> 7,8-Dihydroneopterin. Reaction R04621. No gene is listed for this step.
7) 7,8-Dihydroneopterin <=> 6-(Hydroxymethyl)-7,8-dihydropterin. 7,8-Dihydroneopterin <=> Glycolaldehyde + 6-(Hydroxymethyl)-7,8-dihydropterin (R03504, EC 4.1.2.25). Catalysed by 7,8-dihydroneopterin aldolase/epimerase/oxygenase: folB (zj316_3135).
8) 6-(Hydroxymethyl)-7,8-dihydropterin <=> 6-Hydroxymethyl-7,8-dihydropterin diphosphate. ATP + 6-(Hydroxymethyl)-7,8-dihydropterin <=> AMP + 6-Hydroxymethyl-7,8-dihydropterin diphosphate (R03503, EC 2.7.6.3). Catalysed by 2-amino-4-hydroxy-6-hydroxymethyldihydropteridine diphosphokinase: folK (zj316_3134).
9) From the product of step 7: 6-(Hydroxymethyl)-7,8-dihydropterin <=> Dihydropteroate. 6-(Hydroxymethyl)-7,8-dihydropterin + 4-Aminobenzoate <=> Dihydropteroate + H2O (R03066, EC 2.5.1.15). Catalysed by dihydropteroate synthase: folP (zj316_3130).
10) From the product of step 8: 6-Hydroxymethyl-7,8-dihydropterin diphosphate <=> Dihydropteroate. 6-Hydroxymethyl-7,8-dihydropterin diphosphate + 4-Aminobenzoate <=> Diphosphate + Dihydropteroate (R03067, EC 2.5.1.15). Catalysed by dihydropteroate synthase: folP.
11) Dihydropteroate <=> Dihydrofolate. ATP + Dihydropteroate + L-Glutamate <=> ADP + Orthophosphate + Dihydrofolate (R02237, EC 6.3.2.12, 6.3.2.17). Catalysed by dihydrofolate synthase / folylpolyglutamate synthase: folC1 (zj316_2298), folC2 (zj316_3132).
12) Dihydrofolate <=> Tetrahydrofolate. Tetrahydrofolate + NAD+ <=> Dihydrofolate + NADH + H+ (R00936, EC 1.5.1.3). Catalysed by dihydrofolate reductase: dfrA (zj316_1848). Alternatively: Tetrahydrofolate + NADP+ <=> Dihydrofolate + NADPH + H+ (R00939, EC 1.5.1.3). Catalysed by dihydrofolate reductase: dfrA.

[Lysine biosynthesis, succinyl-DAP pathway, aspartate => lysine (module M00016, partly present)]
1) L-Aspartate <=> 4-Phospho-L-aspartate. Reaction R00480 (thrA1, thrA2), as in step 1 of module M00525.
2) 4-Phospho-L-aspartate <=> L-Aspartate 4-semialdehyde. Reaction R02291 (asd2), as in step 2 of module M00525.
3) L-Aspartate 4-semialdehyde <=> (2S,4S)-4-Hydroxy-2,3,4,5-tetrahydrodipicolinate. Reaction R10147 (dapA1, dapA2), as in step 3 of module M00525.
4) (2S,4S)-4-Hydroxy-2,3,4,5-tetrahydrodipicolinate <=> 2,3,4,5-Tetrahydrodipicolinate. Reaction R04198 (dapB), as in step 4 of module M00525. Alternatively: Reaction R04199 (dapB), as in step 4 of module M00525.
5) 2,3,4,5-Tetrahydrodipicolinate <=> N-Succinyl-2-L-amino-6-oxoheptanedioate. Reaction R04365. No gene is listed for this step.
6) N-Succinyl-2-L-amino-6-oxoheptanedioate <=> N-Succinyl-LL-2,6-diaminoheptanedioate. N-Succinyl-LL-2,6-diaminoheptanedioate + 2-Oxoglutarate <=> N-Succinyl-2-L-amino-6-oxoheptanedioate + L-Glutamate (R04475, EC 2.6.1.17). Catalysed by acetylornithine/N-succinyldiaminopimelate aminotransferase: argD.
7) N-Succinyl-LL-2,6-diaminoheptanedioate <=> LL-2,6-Diaminoheptanedioate. N-Succinyl-LL-2,6-diaminoheptanedioate + H2O <=> Succinate + LL-2,6-Diaminoheptanedioate (R02734, EC 3.5.1.18). Catalysed by succinyl-diaminopimelate desuccinylase: dapE1 (zj316_1897), dapE2 (zj316_2726).
8) LL-2,6-Diaminoheptanedioate <=> meso-2,6-Diaminoheptanedioate. Reaction R02735 (dapF), as in step 8 of module M00525.
9) meso-2,6-Diaminoheptanedioate <=> L-Lysine. Reaction R00451 (lysA), as in step 9 of module M00525.

[Pimeloyl-ACP biosynthesis, BioC-BioH pathway, malonyl-ACP => pimeloyl-ACP (module M00572, partly present)]
1) Malonyl-[acyl-carrier protein] <=> Malonyl-[acp] methyl ester. Reaction R09543. No gene is listed for this step.
2) Malonyl-[acp] methyl ester <=> 3-Ketoglutaryl-[acp] methyl ester. Malonyl-[acp] methyl ester + Malonyl-[acyl-carrier protein] <=> 3-Ketoglutaryl-[acp] methyl ester + CO2 + Acyl-carrier protein (R10115, EC 2.3.1.179). Catalysed by 3-oxoacyl-[acyl-carrier-protein] synthase II: fabF.
3) 3-Ketoglutaryl-[acp] methyl ester <=> 3-Hydroxyglutaryl-[acp] methyl ester. 3-Ketoglutaryl-[acp] methyl ester + NADPH + H+ <=> 3-Hydroxyglutaryl-[acp] methyl ester + NADP+ (R10116, EC 1.1.1.100). Catalysed by 3-oxoacyl-[acyl-carrier protein] reductase: zj316_0363, fabG1, fabG2.
4) 3-Hydroxyglutaryl-[acp] methyl ester <=> Enoylglutaryl-[acp] methyl ester. 3-Hydroxyglutaryl-[acp] methyl ester <=> Enoylglutaryl-[acp] methyl ester + H2O (R10117, EC 4.2.1.59). Catalysed by 3-hydroxyacyl-[acyl-carrier-protein] dehydratase: fabZ, fabZ2.
5) Enoylglutaryl-[acp] methyl ester <=> Glutaryl-[acp] methyl ester. Enoylglutaryl-[acp] methyl ester + NADPH + H+ <=> Glutaryl-[acp] methyl ester + NADP+ (R10118, EC 1.3.1.10). Catalysed by enoyl-[acyl-carrier protein] reductase I: fabI.
6) Glutaryl-[acp] methyl ester <=> 3-Ketopimeloyl-[acp] methyl ester. Glutaryl-[acp] methyl ester + Malonyl-[acyl-carrier protein] <=> 3-Ketopimeloyl-[acp] methyl ester + CO2 + Acyl-carrier protein (R10119, EC 2.3.1.179). Catalysed by 3-oxoacyl-[acyl-carrier-protein] synthase II: fabF.
7) 3-Ketopimeloyl-[acp] methyl ester <=> 3-Hydroxypimeloyl-[acp] methyl ester. 3-Ketopimeloyl-[acp] methyl ester + NADPH + H+ <=> 3-Hydroxypimeloyl-[acp] methyl ester + NADP+ (R10120, EC 1.1.1.100). Catalysed by 3-oxoacyl-[acyl-carrier protein] reductase: zj316_0363, fabG1, fabG2.
8) 3-Hydroxypimeloyl-[acp] methyl ester <=> Enoylpimeloyl-[acp] methyl ester. 3-Hydroxypimeloyl-[acp] methyl ester <=> Enoylpimeloyl-[acp] methyl ester + H2O (R10121, EC 4.2.1.59). Catalysed by 3-hydroxyacyl-[acyl-carrier-protein] dehydratase: fabZ, fabZ2.
9) Enoylpimeloyl-[acp] methyl ester <=> Pimeloyl-[acyl-carrier protein] methyl ester. Enoylpimeloyl-[acp] methyl ester + NADPH + H+ <=> Pimeloyl-[acyl-carrier protein] methyl ester + NADP+ (R10122, EC 1.3.1.10). Catalysed by enoyl-[acyl-carrier protein] reductase I: fabI.
10) Pimeloyl-[acyl-carrier protein] methyl ester <=> Pimeloyl-[acyl-carrier protein]. Reaction R09725. No gene is listed for this step.

[Shikimate pathway, phosphoenolpyruvate + erythrose-4P => chorismate (module M00022, partly present)]
1) Phosphoenolpyruvate + D-Erythrose 4-phosphate <=> 2-Dehydro-3-deoxy-D-arabino-heptonate 7-phosphate. Phosphoenolpyruvate + D-Erythrose 4-phosphate + H2O <=> 2-Dehydro-3-deoxy-D-arabino-heptonate 7-phosphate + Orthophosphate (R01826, EC 2.5.1.54). Catalysed by 3-deoxy-7-phosphoheptulonate synthase: aroA (zj316_1120).
2) 2-Dehydro-3-deoxy-D-arabino-heptonate 7-phosphate <=> 3-Dehydroquinate. 2-Dehydro-3-deoxy-D-arabino-heptonate 7-phosphate <=> 3-Dehydroquinate + Orthophosphate (R03083, EC 4.2.3.4). Catalysed by 3-dehydroquinate synthase: aroB (zj316_1121).
3) 3-Dehydroquinate <=> 3-Dehydroshikimate. 3-Dehydroquinate <=> 3-Dehydroshikimate + H2O (R03084, EC 4.2.1.10). Catalysed by 3-dehydroquinate dehydratase I: aroD (zj316_0122), aroC1 (zj316_2679).
4) 3-Dehydroshikimate <=> Shikimate. Reaction R02413. No gene is listed for this step.
5) Shikimate <=> Shikimate 3-phosphate. ATP + Shikimate <=> ADP + Shikimate 3-phosphate (R02412, EC 2.7.1.71). Catalysed by shikimate kinase: aroI (zj316_1991).
6) Shikimate 3-phosphate <=> 5-O-(1-Carboxyvinyl)-3-phosphoshikimate. Phosphoenolpyruvate + Shikimate 3-phosphate <=> Orthophosphate + 5-O-(1-Carboxyvinyl)-3-phosphoshikimate (R03460, EC 2.5.1.19). Catalysed by 3-phosphoshikimate 1-carboxyvinyltransferase: aroA (zj316_1993).
7) 5-O-(1-Carboxyvinyl)-3-phosphoshikimate <=> Chorismate. 5-O-(1-Carboxyvinyl)-3-phosphoshikimate <=> Chorismate + Orthophosphate (R01714, EC 4.2.3.5). Catalysed by chorismate synthase: aroC (zj316_1995).

[De novo pyrimidine biosynthesis, glutamine (+ PRPP) => UMP (module M00051, partly present)]
1) L-Glutamine <=> Carbamoyl phosphate. 2 ATP + L-Glutamine + HCO3- + H2O <=> 2 ADP + Orthophosphate + L-Glutamate + Carbamoyl phosphate (R00575, EC 6.3.5.5). Catalysed by carbamoyl-phosphate synthase large subunit: carB (zj316_0673), pyrAB2 (zj316_1772), pyrAB (zj316_2596); carbamoyl-phosphate synthase small subunit: carA (zj316_0674), pyrAA2 (zj316_1771), pyrAA (zj316_2597).
2) Carbamoyl phosphate <=> N-Carbamoyl-L-aspartate. Carbamoyl phosphate + L-Aspartate <=> Orthophosphate + N-Carbamoyl-L-aspartate (R01397, EC 2.1.3.2). Catalysed by aspartate carbamoyltransferase catalytic subunit: pyrB (zj316_2599).
3) N-Carbamoyl-L-aspartate <=> (S)-Dihydroorotate. (S)-Dihydroorotate + H2O <=> N-Carbamoyl-L-aspartate (R01993, EC 3.5.2.3). Catalysed by dihydroorotase: zj316_0450, pyrC (zj316_2598).
4) (S)-Dihydroorotate <=> Orotate. (S)-Dihydroorotate + NAD+ <=> Orotate + H+ + NADH (R01869, EC 1.3.1.14). Catalysed by dihydroorotate dehydrogenase (NAD+) catalytic subunit: pyrD (zj316_2595).
5) Orotate + 5-Phospho-alpha-D-ribose 1-diphosphate <=> Orotidine 5'-phosphate. Orotidine 5'-phosphate + Diphosphate <=> Orotate + 5-Phospho-alpha-D-ribose 1-diphosphate (R01870, EC 2.4.2.10). Catalysed by orotate phosphoribosyltransferase: pyrE (zj316_2593).
6) Orotidine 5'-phosphate <=> UMP. Orotidine 5'-phosphate <=> UMP + CO2 (R00965, EC 4.1.1.23). Catalysed by orotidine-5'-phosphate decarboxylase: pyrF (zj316_2594).

[C5 isoprenoid biosynthesis, mevalonate pathway (module M00095, partly present)]
1) Acetyl-CoA <=> Acetoacetyl-CoA. Reaction R00238. No gene is listed for this step.
